One subsystem of Path2Models BMID000000140936, a genome-scale metabolic model of Leptospira borgpetersenii serovar Hardjo-bovis (strain L550): 2 reactions and 4 genes.
The model assigns no subsystems; reactions are grouped by the KEGG pathway of their KEGG reaction, so a group may be only a fragment of its pathway. Arrows are two-way because the pipeline did not curate directions.

reaction | equation | compartment | EC | gene rule | PMID
Acetyl-CoA:acetyl-CoA C-acetyltransferase | CoA + acetoacetyl-CoA(4-) <-> 2 acetyl-CoA(4-) | intracellular | 2.3.1.16, 2.3.1.9 | LBL_0162 or LBL_0209 or LBL_2507 | -
(S)-3-hydroxy-3-methylglutaryl-CoA acetoacetate-lyase (acetyl-CoA-forming) | acetoacetate + acetyl-CoA(4-) <-> (3S)-3-hydroxy-3-methylglutaryl-CoA(5-) | intracellular | 4.1.3.4 | LBL_2733 | -

Subsystem: Synthesis and degradation of ketone bodies